# Sulfur cycle - Psychrobacillus glaciei
KEGG pathway psyo01320
Organism: Psychrobacillus glaciei (Prokaryotes > Bacteria > Bacilli > Psychrobacillus)
Genes are placed on KEGG's reference pathway by orthology. The organism may not use every step.
Class: Pathway map

Sulfur is one of the six most common chemical elements CHNOPS that constitute living organisms. This map shows a biogeochemical cycle of sulfur compounds and how different microorganisms are responsible for chemical transformations under different environments including atmospheric, hydrospheric and lithospheric environments. Details of chemical reactions and responsible enzymes are shown in map00920 for Sulfur metabolism. Here chemical transformations are represented by KEGG modules, including sulfur reduction from elemental sulfur to hydrogen sulfide by sulfur-reducing bacteria and archaea, sulfide oxidation from hydrogen sulfide to elemental sulfur by sulfur-oxidizing phototrophs, sulfur oxidataion from thiosulfate to sulfate by sulfur-oxidizing chemotrophs, dissimilatory sulfate reduction by sulfate-reducing bacteria and archaea, and assimilatory sulfate reduction by both prokaryotes and eukaryotes excluding animals.

Reactions
* Hydrogen sulfide => L-Cysteine. O-Acetyl-L-serine + Hydrogen sulfide <=> L-Cysteine + Acetate (R00897, EC 2.5.1.47). Catalysed by cysteine synthase: cysK (PB01_00415).

Modules complete in this genome
* Cysteine biosynthesis, serine => cysteine (M00021)
